# Phosphatidylethanolamine Biosynthesis PE(18:1(9Z)/18:3(6Z,9Z,12Z)) (SMP0082418, PW083436)

Organism: Bos taurus
Category: Metabolite Pathway / Metabolic
Propagated by homology from SMP0015267

## Summary
Phosphatidylethanolamines (PE) are a class of phospholipids that incorporate a phosphoric acid headgroup into a diacylglycerol backbone. They are the second most abundant phospholipid in eukaryotic cell membranes, and contrary to phosphatidylcholine, it is concentrated with phosphatidylserine in the cell membrane's inner leaflet. In the visualization, all enzymes that are dark green in colour are membrane-localized. The first pathway synthesizes phosphatidylethanolamine from ethanolamine via the Kennedy pathway. First, the cytosol-localized enzyme choline/ethanolamine kinase catalyzes the conversion of choline into phosphocholine. Second, choline-phosphate cytidylyltransferase, localized to the endoplasmic reticulum membrane, catalyzes the conversion of phosphocholine to CDP-choline. Last, choline/ethanolaminephosphotransferase catalyzes phosphatidylcholine biosynthesis from CDP-choline. It requires either magnesium or manganese ions as cofactors. Phosphatidylethanolamine is also synthesized from phosphatidylserine at the mitochondrial inner membrane by phosphatidylserine decarboxylase. Phosphatidylserine, itself, is synthesized using a base-exchange reaction with phosphatidylcholine. This reaction is catalyzed by phosphatidylserine synthase which is located in the endoplasmic reticulum membrane.

## Steps
1. Ethanolamine + Adenosine triphosphate => Adenosine diphosphate + Hydrogen Ion + O-Phosphoethanolamine; catalysed by Choline kinase alpha (CHKA); EC 2.7.1.82
2. Cytidine triphosphate + O-Phosphoethanolamine => CDP-Ethanolamine + Pyrophosphate; catalysed by Ethanolamine-phosphate cytidylyltransferase (PCYT2); EC 2.7.7.14
3. CDP-Ethanolamine + DG(18:1(9Z)/18:3(6Z,9Z,12Z)/0:0) => Cytidine monophosphate + PE(18:1(9Z)/18:3(6Z,9Z,12Z)); catalysed by Ethanolaminephosphotransferase 1 (SELENOI)
4. Transport: PE(18:1(9Z)/18:3(6Z,9Z,12Z)) [Endoplasmic Reticulum Membrane] => PE(18:1(9Z)/18:3(6Z,9Z,12Z)) [Mitochondrial Inner Membrane]
5. PC(18:1(9Z)/18:3(6Z,9Z,12Z)) + L-Serine => Choline + PS(18:1(9Z)/18:3(6Z,9Z,12Z)); catalysed by Phosphatidylserine synthase 1 (PTDSS1); EC 2.7.8.-
6. Transport: PS(18:1(9Z)/18:3(6Z,9Z,12Z)) [Endoplasmic Reticulum Membrane] => PS(18:1(9Z)/18:3(6Z,9Z,12Z)) [Mitochondrial Inner Membrane]
7. PS(18:1(9Z)/18:3(6Z,9Z,12Z)) => Carbon dioxide + PE(18:1(9Z)/18:3(6Z,9Z,12Z)); catalysed by Phosphatidylserine decarboxylase proenzyme, mitochondrial (PISD)

## Linked pathways
Phosphatidylcholine Biosynthesis via PC(18:1(9Z)/18:3(6Z,9Z,12Z))

## Proteins
Phosphatidylserine decarboxylase proenzyme, mitochondrial (PISD, Q58DH2); Ethanolamine-phosphate cytidylyltransferase (PCYT2, Q5EA75); Choline kinase alpha (CHKA, F1MI39); Phosphatidylserine synthase 1 (PTDSS1, Q2KHY9); Ethanolaminephosphotransferase 1 (SELENOI, Q17QM4)

## Metabolites
Adenosine diphosphate; Adenosine triphosphate; CDP-Ethanolamine; Carbon dioxide; Choline; Cytidine monophosphate; Cytidine triphosphate; DG(18:1(9Z)/18:3(6Z,9Z,12Z)/0:0); Ethanolamine; Hydrogen Ion; L-Serine; O-Phosphoethanolamine; PC(18:1(9Z)/18:3(6Z,9Z,12Z)); PE(18:1(9Z)/18:3(6Z,9Z,12Z)); PS(18:1(9Z)/18:3(6Z,9Z,12Z)); Pyrophosphate

## References
PMID 19393038, PMID 16305752, PMID 6859873